Organism: Bacteroides fragilis YCH46
Category: Metabolite Pathway / Metabolic
Propagated by homology from SMP0290490

Description
The benzoate degradation pathway involves the conversion of benzoate into intermediates that can enter central metabolic pathways such as the TCA cycle. This process is mediated by the catBCIJFD operon, which encodes enzymes responsible for the ortho-cleavage pathway of catechol, a key intermediate in benzoate catabolism. The catBCIJFD operon is made up of 6 genes (catB, catC, catI, catJ, catF and catD). It is regulated by two genes outside of the operon - CatM and an adjacent gene, benM, which encode LysR-type transcriptional regulators that can act both as activators and repressors of the catBCIJFD operon. cis,cis-muconate (CCM), produced from catechol ring cleavage, interacts with the LysR-type transcriptional regulator, to activate expression catBCIJFD operon. catB encodes Muconate cycloisomerase 1, an enzyme that converts cis,cis-muconate (a product of catechol cleavage) into muconolactone, catC encodes Muconolactone Delta-isomerase, which converts muconolactone into beta-ketoadipate enol-lactone, catD encodes β-ketoadipate enol-lactone hydrolase II also referred to as 3-oxoadipate enol-lactonase 2, which catalyzes the formation of beta-ketoadipate from beta-ketoadipate enol-lactone, catI and catJ encode 3-oxoadipate CoA-transferase subunit A and 3-oxoadipate CoA-transferase subunit B, which catalyze conversion of beta-ketoadipate to beta-ketoadipyl-CoA and lastly, catF encodes Beta-ketoadipyl-CoA thiolase, which converts beta-ketoadipyl-CoA into Succinyl-CoA and Acetyl-CoA which can then enter the TCA cycle.

Pathway: Benzoate degradation (catBCIJFD Operon activation) (SMP0535266)